One subsystem of blankName (saracardoso/Metabolic_Models), a genome-scale metabolic model of Homo sapiens: 59 reactions and 13 genes.

- docosanoyl-CoA + FAD -> (2E)-docosenoyl-CoA + FADH2 in the mitochondria. MAR03107 (EC 1.3.8.7, 1.3.8.8, 1.3.8.9, 1.3.99.-), encoded by ACADVL or ACADL or ACADM or ACAD9.
- (2E)-docosenoyl-CoA + H2O -> 3-hydroxydocosanoyl-CoA in the mitochondria. MAR03108 (EC 4.2.1.17), encoded by HADHA and EHHADH and ECHS1.
- 3-hydroxydocosanoyl-CoA + NAD+ -> 3-oxodocosanoyl-CoA + H+ + NADH in the mitochondria. MAR03109 (EC 1.1.1.35, 1.1.1.211), encoded by HSD17B10 and HADHA and HADH.
- 3-oxodocosanoyl-CoA + CoA -> acetyl-CoA + eicosanoyl-CoA in the mitochondria. MAR03110 (EC 2.3.1.16, 1.1.1.211), encoded by HADHA and HADHB and ACAA2.
- eicosanoyl-CoA + FAD -> (2E)-eicosenoyl-CoA + FADH2 in the mitochondria. MAR03111 (EC 1.3.8.7, 1.3.8.8, 1.3.8.9, 1.3.99.-), encoded by ACADVL or ACADL or ACADM or ACAD9.
- (2E)-eicosenoyl-CoA + H2O -> 3-hydroxyeicosanoyl-CoA in the mitochondria. MAR03112 (EC 4.2.1.17), encoded by HADHA and EHHADH and ECHS1.
- 3-hydroxyeicosanoyl-CoA + NAD+ -> 3-oxoeicosanoyl-CoA + H+ + NADH in the mitochondria. MAR03113 (EC 1.1.1.35, 1.1.1.211), encoded by HSD17B10 and HADHA and HADH.
- 3-oxoeicosanoyl-CoA + CoA -> acetyl-CoA + stearoyl-CoA in the mitochondria. MAR03114 (EC 2.3.1.16, 1.1.1.211), encoded by HADHA and HADHB and ACAA2.
- FAD + stearoyl-CoA -> (2E)-octadecenoyl-CoA + FADH2 in the mitochondria. MAR03115 (EC 1.3.8.7, 1.3.8.8, 1.3.8.9, 1.3.99.-), encoded by ACADVL or ACADL or ACADM or ACAD9. Closed in the default model.
- (2E)-octadecenoyl-CoA + H2O -> 3-hydroxyoctadecanoyl-CoA in the mitochondria. MAR03116 (EC 4.2.1.17), encoded by HADHA and EHHADH and ECHS1.
- 3-hydroxyoctadecanoyl-CoA + NAD+ -> 3-oxooctadecanoyl-CoA + H+ + NADH in the mitochondria. MAR03117 (EC 1.1.1.35, 1.1.1.211), encoded by HSD17B10 and HADHA and HADH.
- 3-oxooctadecanoyl-CoA + CoA -> acetyl-CoA + palmitoyl-CoA in the mitochondria. MAR03118 (EC 2.3.1.16, 1.1.1.211), encoded by HADHA and HADHB and ACAA2.
- FAD + palmitoyl-CoA -> (2E)-hexadecenoyl-CoA + FADH2 in the mitochondria. MAR03121 (EC 1.3.8.7, 1.3.8.8, 1.3.8.9, 1.3.99.-), encoded by ACADVL or ACADL or ACADM or ACAD9. PMID 13295225, 1540149. Closed in the default model.
- (2E)-hexadecenoyl-CoA + H2O -> (S)-3-hydroxyhexadecanoyl-CoA in the mitochondria. MAR03122 (EC 4.2.1.17), encoded by HADHA and EHHADH and ECHS1. PMID 8012501, 8188243, 1550553.
- (S)-3-hydroxyhexadecanoyl-CoA + NAD+ -> 3-oxopalmitoyl-CoA + H+ + NADH in the mitochondria. MAR03123 (EC 1.1.1.35, 1.1.1.211), encoded by HSD17B10 and HADHA and HADH. PMID 10231530, 10329704, 1550553, 1651711, 7150615, 8188243, 8687463, 9553139.
- 3-oxopalmitoyl-CoA + CoA -> acetyl-CoA + myristoyl-CoA in the mitochondria. MAR03125 (EC 2.3.1.16, 1.1.1.211), encoded by HADHA and HADHB and ACAA2. PMID 10706581, 1121274, 1679347, 3194209, 6378901, 8241273.
- FAD + myristoyl-CoA -> (2E)-tetradecenoyl-CoA + FADH2 in the mitochondria. MAR03128 (EC 1.3.8.7, 1.3.8.8, 1.3.8.9, 1.3.99.-), encoded by ACADVL or ACADL or ACADM or ACAD9. PMID 13295225, 1540149. Closed in the default model.
- (2E)-tetradecenoyl-CoA + H2O -> (S)-3-hydroxytetradecanoyl-CoA in the mitochondria. MAR03129 (EC 4.2.1.17), encoded by HADHA and EHHADH and ECHS1. PMID 8012501, 8188243, 1550553.
- (S)-3-hydroxytetradecanoyl-CoA + NAD+ -> 3-oxotetradecanoyl-CoA + H+ + NADH in the mitochondria. MAR03130 (EC 1.1.1.35, 1.1.1.211), encoded by HSD17B10 and HADHA and HADH. PMID 10231530, 10329704, 1550553, 1651711, 7150615, 8188243, 8687463, 9553139, 1550553.
- 3-oxotetradecanoyl-CoA + CoA -> acetyl-CoA + lauroyl-CoA in the mitochondria. MAR03132 (EC 2.3.1.16, 1.1.1.211), encoded by HADHA and HADHB and ACAA2. PMID 1121274, 1679347, 3194209, 6378901, 8241273, 1550553.
- FAD + lauroyl-CoA -> (2E)-dodecenoyl-CoA + FADH2 in the mitochondria. MAR03135 (EC 1.3.8.7, 1.3.8.8, 1.3.8.9, 1.3.99.-), encoded by ACADVL or ACADL or ACADM or ACAD9. PMID 13295225, 1540149. Closed in the default model.
- (2E)-dodecenoyl-CoA + H2O -> (S)-3-hydroxydodecanoyl-CoA in the mitochondria. MAR03136 (EC 4.2.1.17), encoded by HADHA and EHHADH and ECHS1. PMID 8012501, 8188243, 13295248.
- (S)-3-hydroxydodecanoyl-CoA + NAD+ -> 3-oxododecanoyl-CoA + H+ + NADH in the mitochondria. MAR03137 (EC 1.1.1.35, 1.1.1.211), encoded by HSD17B10 and HADHA and HADH. PMID 10231530, 10329704, 1550553, 1651711, 7150615, 8188243, 8687463, 9553139, 8687463.
- 3-oxododecanoyl-CoA + CoA -> acetyl-CoA + decanoyl-CoA in the mitochondria. MAR03139 (EC 2.3.1.16, 1.1.1.211), encoded by HADHA and HADHB and ACAA2. PMID 1121274, 1679347, 3194209, 6378901, 8241273, 1550553.
- decanoyl-CoA + FAD -> (2E)-decenoyl-CoA + FADH2 in the mitochondria. MAR03142 (EC 1.3.8.7, 1.3.99.-), encoded by ACADM or ACAD9. PMID 13295225, 3597357. Closed in the default model.
- (2E)-decenoyl-CoA + H2O -> (S)-hydroxydecanoyl-CoA in the mitochondria. MAR03143 (EC 4.2.1.17), encoded by HADHA and EHHADH and ECHS1. PMID 8012501, 8188243, 13295248.
- (S)-hydroxydecanoyl-CoA + NAD+ -> 3-oxodecanoyl-CoA + H+ + NADH in the mitochondria. MAR03144 (EC 1.1.1.35, 1.1.1.211), encoded by HSD17B10 and HADHA and HADH. PMID 10231530, 10329704, 1550553, 1651711, 7150615, 8188243, 8687463, 9553139, 8687463.
- 3-oxodecanoyl-CoA + CoA -> acetyl-CoA + octanoyl-CoA in the mitochondria. MAR03146 (EC 2.3.1.16, 1.1.1.211), encoded by HADHA and HADHB and ACAA2. PMID 1121274, 1679347, 3194209, 6378901, 8241273, 1550553.
- FAD + octanoyl-CoA -> (2E)-octenoyl-CoA + FADH2 in the mitochondria. MAR03149 (EC 1.3.8.7, 1.3.99.-), encoded by ACADM or ACAD9. PMID 13295225, 3597357. Closed in the default model.
- (2E)-octenoyl-CoA + H2O -> (S)-hydroxyoctanoyl-CoA in the mitochondria. MAR03150 (EC 4.2.1.17), encoded by HADHA and EHHADH and ECHS1. PMID 8012501, 8188243, 13295248.
- (S)-hydroxyoctanoyl-CoA + NAD+ -> 3-oxooctanoyl-CoA + H+ + NADH in the mitochondria. MAR03151 (EC 1.1.1.35, 1.1.1.211), encoded by HSD17B10 and HADHA and HADH. PMID 10231530, 10329704, 1550553, 1651711, 7150615, 8188243, 8687463, 9553139, 8687463.
- 3-oxooctanoyl-CoA + CoA -> acetyl-CoA + hexanoyl-CoA in the mitochondria. MAR03153 (EC 2.3.1.16, 1.1.1.211), encoded by HADHA and HADHB and ACAA2. PMID 1121274, 1679347, 3194209, 6378901, 8241273, 1550553.
- FAD + hexanoyl-CoA -> (2E)-hexenoyl-CoA + FADH2 in the mitochondria. MAR03156 (EC 1.3.8.5), encoded by ACADSB. PMID 13295225, 3597357.
- (2E)-hexenoyl-CoA + H2O -> (S)-hydroxyhexanoyl-CoA in the mitochondria. MAR03157 (EC 4.2.1.17), encoded by HADHA and EHHADH and ECHS1. PMID 8012501, 8188243, 13295248.
- (S)-hydroxyhexanoyl-CoA + NAD+ -> 3-oxohexanoyl-CoA + H+ + NADH in the mitochondria. MAR03158 (EC 1.1.1.35, 1.1.1.211), encoded by HSD17B10 and HADHA and HADH. PMID 10231530, 10329704, 1550553, 1651711, 7150615, 8188243, 8687463, 9553139, 8687463.
- 3-oxohexanoyl-CoA + CoA -> acetyl-CoA + butyryl-CoA in the mitochondria. MAR03160 (EC 2.3.1.16, 1.1.1.211), encoded by HADHA and HADHB and ACAA2. PMID 10806397, 1121274, 1679347, 1735445, 1979337, 2048733, 3194209, 6378901, 8241273, 1550553.
- (9E)-tetradecenoyl-CoA + 6 CoA + 5 FAD + 6 H2O + 6 NAD+ -> 7 acetyl-CoA + 5 FADH2 + 6 H+ + 6 NADH in the mitochondria. MAR03398 (EC 4.2.1.17, 1.1.1.35, 1.1.1.211, 1.3.8.7, 1.3.8.8, 1.3.8.9, 2.3.1.16), encoded by ACAA1 or HSD17B10 or ACADVL or HADHA or ACADL or ACADM or ECHS1 or HADHB or HADH or ACAA2 or ACAD9. Closed in the default model.
- (13Z)-octadecenoyl-CoA + 8 CoA + 7 FAD + 8 H2O + 8 NAD+ -> 9 acetyl-CoA + 7 FADH2 + 8 H+ + 8 NADH in the mitochondria. MAR03406 (EC 4.2.1.17, 1.1.1.35, 1.1.1.211, 1.3.8.7, 1.3.8.8, 1.3.8.9, 2.3.1.16), encoded by ACAA1 or HSD17B10 or ACADVL or HADHA or ACADL or ACADM or ECHS1 or HADHB or HADH or ACAA2 or ACAD9. Closed in the default model.
- (9E)-octadecenoyl-CoA + 8 CoA + 7 FAD + 8 H2O + 8 NAD+ -> 9 acetyl-CoA + 7 FADH2 + 8 H+ + 8 NADH in the mitochondria. MAR03407 (EC 4.2.1.17, 1.1.1.35, 1.1.1.211, 1.3.8.7, 1.3.8.8, 1.3.8.9, 2.3.1.16), encoded by ACAA1 or HSD17B10 or ACADVL or HADHA or ACADL or ACADM or ECHS1 or HADHB or HADH or ACAA2 or ACAD9. Closed in the default model.
- (7Z)-octadecenoyl-CoA + 8 CoA + 7 FAD + 8 H2O + 8 NAD+ -> 9 acetyl-CoA + 7 FADH2 + 8 H+ + 8 NADH in the mitochondria. MAR03408 (EC 4.2.1.17, 1.1.1.35, 1.1.1.211, 1.3.8.7, 1.3.8.8, 1.3.8.9, 2.3.1.16), encoded by ACAA1 or HSD17B10 or ACADVL or HADHA or ACADL or ACADM or ECHS1 or HADHB or HADH or ACAA2 or ACAD9. Closed in the default model.
- (6Z,9Z)-octadecadienoyl-CoA + 8 CoA + 6 FAD + 8 H2O + 8 NAD+ -> 9 acetyl-CoA + 6 FADH2 + 8 H+ + 8 NADH in the mitochondria. MAR03409 (EC 4.2.1.17, 1.1.1.35, 1.1.1.211, 1.3.8.7, 1.3.8.8, 1.3.8.9, 2.3.1.16), encoded by ACAA1 or HSD17B10 or ACADVL or HADHA or ACADL or ACADM or ECHS1 or HADHB or HADH or ACAA2 or ACAD9. Closed in the default model.
- 9-eicosenoyl-CoA + 9 CoA + 8 FAD + 9 H2O + 9 NAD+ -> 10 acetyl-CoA + 8 FADH2 + 9 H+ + 9 NADH in the mitochondria. MAR03411 (EC 4.2.1.17, 1.1.1.35, 1.1.1.211, 1.3.8.7, 1.3.8.8, 1.3.8.9, 2.3.1.16), encoded by ACAA1 or HSD17B10 or ACADVL or HADHA or ACADL or ACADM or ECHS1 or HADHB or HADH or ACAA2 or ACAD9. Closed in the default model.
- (8Z,11Z)-eicosadienoyl-CoA + 9 CoA + 7 FAD + 9 H2O + 9 NAD+ -> 10 acetyl-CoA + 7 FADH2 + 9 H+ + 9 NADH in the mitochondria. MAR03413 (EC 4.2.1.17, 1.1.1.35, 1.1.1.211, 1.3.8.7, 1.3.8.8, 1.3.8.9, 2.3.1.16), encoded by ACAA1 or HSD17B10 or ACADVL or HADHA or ACADL or ACADM or ECHS1 or HADHB or HADH or ACAA2 or ACAD9. Closed in the default model.
- (5Z,8Z,11Z)-eicosatrienoyl-CoA + 9 CoA + 6 FAD + 9 H2O + 9 NAD+ -> 10 acetyl-CoA + 6 FADH2 + 9 H+ + 9 NADH in the mitochondria. MAR03414 (EC 4.2.1.17, 1.1.1.35, 1.1.1.211, 1.3.8.7, 1.3.8.8, 1.3.8.9, 2.3.1.16), encoded by ACAA1 or HSD17B10 or ACADVL or HADHA or ACADL or ACADM or ECHS1 or HADHB or HADH or ACAA2 or ACAD9. Closed in the default model.
- (11Z)-docosenoyl-CoA + 10 CoA + 9 FAD + 10 H2O + 10 NAD+ -> 11 acetyl-CoA + 9 FADH2 + 10 H+ + 10 NADH in the mitochondria. MAR03416 (EC 4.2.1.17, 1.1.1.35, 1.1.1.211, 1.3.8.7, 1.3.8.8, 1.3.8.9, 2.3.1.16), encoded by ACAA1 or HSD17B10 or ACADVL or HADHA or ACADL or ACADM or ECHS1 or HADHB or HADH or ACAA2 or ACAD9. Closed in the default model.
- (7Z,10Z,13Z,16Z)-docosatetraenoyl-CoA + 10 CoA + 6 FAD + 10 H2O + 10 NAD+ -> 11 acetyl-CoA + 6 FADH2 + 10 H+ + 10 NADH in the mitochondria. MAR03421 (EC 4.2.1.17, 1.1.1.35, 1.1.1.211, 1.3.8.7, 1.3.8.8, 1.3.8.9, 2.3.1.16), encoded by ACAA1 or HSD17B10 or ACADVL or HADHA or ACADL or ACADM or ECHS1 or HADHB or HADH or ACAA2 or ACAD9. Closed in the default model.
- (4Z,7Z,10Z,13Z,16Z)-docosapentaenoyl-CoA + 10 CoA + 5 FAD + 10 H2O + 10 NAD+ -> 11 acetyl-CoA + 5 FADH2 + 10 H+ + 10 NADH in the mitochondria. MAR03422 (EC 4.2.1.17, 1.1.1.35, 1.1.1.211, 1.3.8.7, 1.3.8.8, 1.3.8.9, 2.3.1.16), encoded by ACAA1 or HSD17B10 or ACADVL or HADHA or ACADL or ACADM or ECHS1 or HADHB or HADH or ACAA2 or ACAD9. Closed in the default model.
- (11Z,14Z)-eicosadienoyl-CoA + 9 CoA + 7 FAD + 9 H2O + 9 NAD+ -> 10 acetyl-CoA + 7 FADH2 + 9 H+ + 9 NADH in the mitochondria. MAR03423 (EC 4.2.1.17, 1.1.1.35, 1.1.1.211, 1.3.8.7, 1.3.8.8, 1.3.8.9, 2.3.1.16), encoded by ACAA1 or HSD17B10 or ACADVL or HADHA or ACADL or ACADM or ECHS1 or HADHB or HADH or ACAA2 or ACAD9. Closed in the default model.
- (13Z,16Z)-docosadienoyl-CoA + 10 CoA + 8 FAD + 10 H2O + 10 NAD+ -> 11 acetyl-CoA + 8 FADH2 + 10 H+ + 10 NADH in the mitochondria. MAR03424 (EC 4.2.1.17, 1.1.1.35, 1.1.1.211, 1.3.8.7, 1.3.8.8, 1.3.8.9, 2.3.1.16), encoded by ACAA1 or HSD17B10 or ACADVL or HADHA or ACADL or ACADM or ECHS1 or HADHB or HADH or ACAA2 or ACAD9. Closed in the default model.
- 10,13,16-docosatrienoyl-CoA + 10 CoA + 7 FAD + 10 H2O + 10 NAD+ -> 11 acetyl-CoA + 7 FADH2 + 10 H+ + 10 NADH in the mitochondria. MAR03425 (EC 4.2.1.17, 1.1.1.35, 1.1.1.211, 1.3.8.7, 1.3.8.8, 1.3.8.9, 2.3.1.16), encoded by ACAA1 or HSD17B10 or ACADVL or HADHA or ACADL or ACADM or ECHS1 or HADHB or HADH or ACAA2 or ACAD9. Closed in the default model.
- 8 CoA + 5 FAD + 8 H2O + linolenoyl-CoA + 8 NAD+ -> 9 acetyl-CoA + 5 FADH2 + 8 H+ + 8 NADH in the mitochondria. MAR03426 (EC 4.2.1.17, 1.1.1.35, 1.1.1.211, 1.3.8.7, 1.3.8.8, 1.3.8.9, 2.3.1.16), encoded by ACAA1 or HSD17B10 or ACADVL or HADHA or ACADL or ACADM or ECHS1 or HADHB or HADH or ACAA2 or ACAD9. Closed in the default model.
- (6Z,9Z,12Z,15Z)-octadecatetraenoyl-CoA + 8 CoA + 4 FAD + 8 H2O + 8 NAD+ -> 9 acetyl-CoA + 4 FADH2 + 8 H+ + 8 NADH in the mitochondria. MAR09719 (EC 4.2.1.17, 1.1.1.35, 1.1.1.211, 1.3.8.7, 1.3.8.8, 1.3.8.9, 2.3.1.16), encoded by ACAA1 or HSD17B10 or ACADVL or HADHA or ACADL or ACADM or ECHS1 or HADHB or HADH or ACAA2 or ACAD9. Closed in the default model.
- (8Z,11Z,14Z,17Z)-eicosatetraenoyl-CoA + 9 CoA + 5 FAD + 9 H2O + 9 NAD+ -> 10 acetyl-CoA + 5 FADH2 + 9 H+ + 9 NADH in the mitochondria. MAR03427 (EC 4.2.1.17, 1.1.1.35, 1.1.1.211, 1.3.8.7, 1.3.8.8, 1.3.8.9, 2.3.1.16), encoded by ACAA1 or HSD17B10 or ACADVL or HADHA or ACADL or ACADM or ECHS1 or HADHB or HADH or ACAA2 or ACAD9. Closed in the default model.
- (5Z,8Z,11Z,14Z,17Z)-eicosapentaenoyl-CoA + 9 CoA + 4 FAD + 9 H2O + 9 NAD+ -> 10 acetyl-CoA + 4 FADH2 + 9 H+ + 9 NADH in the mitochondria. MAR03428 (EC 4.2.1.17, 1.1.1.35, 1.1.1.211, 1.3.8.7, 1.3.8.8, 1.3.8.9, 2.3.1.16), encoded by ACAA1 or HSD17B10 or ACADVL or HADHA or ACADL or ACADM or ECHS1 or HADHB or HADH or ACAA2 or ACAD9. Closed in the default model.
- (7Z,10Z,13Z,16Z,19Z)-docosapentaenoyl-CoA + 10 CoA + 5 FAD + 10 H2O + 10 NAD+ -> 11 acetyl-CoA + 5 FADH2 + 10 H+ + 10 NADH in the mitochondria. MAR03429 (EC 4.2.1.17, 1.1.1.35, 1.1.1.211, 1.3.8.7, 1.3.8.8, 1.3.8.9, 2.3.1.16), encoded by ACAA1 or HSD17B10 or ACADVL or HADHA or ACADL or ACADM or ECHS1 or HADHB or HADH or ACAA2 or ACAD9. Closed in the default model.
- (4Z,7Z,10Z,13Z,16Z,19Z)-docosahexaenoyl-CoA + 10 CoA + 4 FAD + 10 H2O + 10 NAD+ -> 11 acetyl-CoA + 4 FADH2 + 10 H+ + 10 NADH in the mitochondria. MAR03430 (EC 4.2.1.17, 1.1.1.35, 1.1.1.211, 1.3.8.7, 1.3.8.8, 1.3.8.9, 2.3.1.16), encoded by ACAA1 or HSD17B10 or ACADVL or HADHA or ACADL or ACADM or ECHS1 or HADHB or HADH or ACAA2 or ACAD9. Closed in the default model.
- (11Z,14Z,17Z)-eicosatrienoyl-CoA + 9 CoA + 6 FAD + 9 H2O + 9 NAD+ -> 10 acetyl-CoA + 6 FADH2 + 9 H+ + 9 NADH in the mitochondria. MAR03431 (EC 4.2.1.17, 1.1.1.35, 1.1.1.211, 1.3.8.7, 1.3.8.8, 1.3.8.9, 2.3.1.16), encoded by ACAA1 or HSD17B10 or ACADVL or HADHA or ACADL or ACADM or ECHS1 or HADHB or HADH or ACAA2 or ACAD9. Closed in the default model.
- 13,16,19-docosatrienoyl-CoA + 10 CoA + 7 FAD + 10 H2O + 10 NAD+ -> 11 acetyl-CoA + 7 FADH2 + 10 H+ + 10 NADH in the mitochondria. MAR03432 (EC 4.2.1.17, 1.1.1.35, 1.1.1.211, 1.3.8.7, 1.3.8.8, 1.3.8.9, 2.3.1.16), encoded by ACAA1 or HSD17B10 or ACADVL or HADHA or ACADL or ACADM or ECHS1 or HADHB or HADH or ACAA2 or ACAD9. Closed in the default model.
- 10,13,16,19-docosatetraenoyl-CoA + 10 CoA + 6 FAD + 10 H2O + 10 NAD+ -> 11 acetyl-CoA + 6 FADH2 + 10 H+ + 10 NADH in the mitochondria. MAR03433 (EC 4.2.1.17, 1.1.1.35, 1.1.1.211, 1.3.8.7, 1.3.8.8, 1.3.8.9, 2.3.1.16), encoded by ACAA1 or HSD17B10 or ACADVL or HADHA or ACADL or ACADM or ECHS1 or HADHB or HADH or ACAA2 or ACAD9. Closed in the default model.

Subsystem: Beta oxidation of even-chain fatty acids (mitochondrial)